De Novo Triacylglycerol Biosynthesis TG(16:1(9Z)/18:0/20:5(5Z,8Z,11Z,14Z,17Z)) (SMP0085882, PW086901)

Organism: Caenorhabditis elegans
Category: Metabolic

Summary
A triglyceride (TG, triacylglycerol, TAG, or triacylglyceride) is an ester derived from glycerol and three fatty acids. Triglycerides are the main constituents of body fat in humans and other animals, as well as vegetable fat (Wikipedia). De novo biosynthesis of triglycerides is also known as the phosphatidic acid pathway. All membrane-localized enzymes are coloured dark green in the image. First, dihydroxyacetone phosphate (or glycerone phosphate) from glycolysis is used by the cytoplasmic enzyme glycerol-3-phosphate dehydrogenase [NAD(+)] to synthesize sn-glycerol 3-phosphate. Second, the mitochondrial outer membrane enzyme glycerol-3-phosphate acyltransferase esterifies an acyl-group to the sn-1 position of sn-glycerol 3-phosphate to form 1-acyl-sn-glycerol 3-phosphate (lysophosphatidic acid or LPA). The next three steps are localized to the endoplasmic reticulum membrane. The enzyme 1-acyl-sn-glycerol-3-phosphate acyltransferase converts LPA into phosphatidic acid (1,2-diacyl-sn-glycerol 3-phosphate) by esterifying an acyl-group to the sn-2 position of the glycerol backbone. Next, phosphatidate phosphatase catalyzes the conversion of phosphatidic acid into diacylglycerol. Last, the enzyme diacylglycerol O-acyltransferase synthesizes triacylglycerol from diacylglycerol and a fatty acyl-CoA.

Reactions
1. NADH + Dihydroxyacetone phosphate + Hydrogen Ion => NAD + Glycerol 3-phosphate; enzyme: Glycerol-3-phosphate dehydrogenase [NAD(+)], cytoplasmic (gpdh-2)
2. Palmitoleyl-CoA + Glycerol 3-phosphate => Coenzyme A + LPA(16:1(9Z)/0:0); enzyme: Probable glycerol-3-phosphate acyltransferase, mitochondrial (acl-6)
3. Transport: LPA(16:1(9Z)/0:0) [Mitochondrial Outer Membrane] => LPA(16:1(9Z)/0:0) [Endoplasmic Reticulum Membrane]
4. Stearoyl-CoA + LPA(16:1(9Z)/0:0) => Coenzyme A + PA(16:1(9Z)/18:0); enzyme: Putative 1-acyl-sn-glycerol-3-phosphate acyltransferase acl-1 (acl-1)
5. PA(16:1(9Z)/18:0) + Water => Phosphate + DG(16:1(9Z)/18:0/0:0); enzyme: LiPIN (Mammalian lipodystrophy associated) homolog (lpin-1)
6. Eicosapentaenoyl-CoA + DG(16:1(9Z)/18:0/0:0) => Coenzyme A + TG(16:1(9Z)/18:0/20:5(5Z,8Z,11Z,14Z,17Z)); enzyme: O-acyltransferase (mboa-2)

Linked pathways
Glycolysis via Dihydroxyacetone phosphate

Proteins
Probable glycerol-3-phosphate dehydrogenase 2 (gpdh-2, P34517); O-acyltransferase (mboa-2, Q9NCE1); LiPIN (Mammalian lipodystrophy associated) homolog (lpin-1, Q9XXT5); Putative 1-acyl-sn-glycerol-3-phosphate acyltransferase acl-1 (acl-1, Q93841); Probable glycerol-3-phosphate acyltransferase, mitochondrial (acl-6, Q22949)

Metabolites
Coenzyme A; DG(16:1(9Z)/18:0/0:0); Dihydroxyacetone phosphate; Eicosapentaenoyl-CoA; Glycerol 3-phosphate; Hydrogen Ion; LPA(16:1(9Z)/0:0); NAD; NADH; PA(16:1(9Z)/18:0); Palmitoleyl-CoA; Phosphate; Stearoyl-CoA; TG(16:1(9Z)/18:0/20:5(5Z,8Z,11Z,14Z,17Z)); Water